Rectum.out.p_ctg.gfa.seq.fa.len.circular.fa.121 (ParkinsonLab/ChickenGIT_modeling): 4,5-dichlorocatechol degradation
Organism: an organism or community that the file does not name
3 reactions and 1 gene.

- H+ + NADH + Maleylacetate → NAD + 3-Oxoadipate in the cytosol. 3-oxoadipate:NAD+ oxidoreductase (EC 1.3.1.32), encoded by Rectum_out_p_ctg_gfa_seq_fa_len_circular_601505_600060.
- H+ + NADPH + Maleylacetate → NADP + 3-Oxoadipate in the cytosol. 3-oxoadipate:NADP+ oxidoreductase (EC 1.3.1.32), encoded by Rectum_out_p_ctg_gfa_seq_fa_len_circular_601505_600060.
- H+ + NADH + 5-Methylmaleylacetate → NAD + 2-Methyl-3-oxoadipate in the cytosol. maleylacetate reductase (EC 1.3.1.32), encoded by Rectum_out_p_ctg_gfa_seq_fa_len_circular_601505_600060.